Reactions with no subsystem in Yarrowia lipolytica (part 10 of 10)
Subsystem of v4.1.2 (JBiaggi/GECKO), a genome-scale metabolic model of Yarrowia lipolytica. It holds 2514 reactions and 838 genes.

reaction | equation | compartment | EC | gene rule | PMID
fatty acid transport (reversible) | palmitate [peroxisome] → palmitate [cytoplasm] | several | - | - | -
hexadecanoate (n-C16:0) transport (reversible) | palmitate [cytoplasm] → palmitate [extracellular] | several | - | - | -
hexadecanoate (n-C16:0) transport | palmitate [extracellular] → palmitate [cytoplasm] | several | - | - | -
palmitate transport, cytoplasm-ER membrane | palmitate [cytoplasm] → palmitate [endoplasmic reticulum membrane] | several | - | - | -
palmitate transport, cytoplasm-ER membrane (reversible) | palmitate [endoplasmic reticulum membrane] → palmitate [cytoplasm] | several | - | - | -
hexadecanoate (n-C16:0) transport, cytoplasm-lipid particle | palmitate [cytoplasm] → palmitate [lipid particle] | several | - | - | -
hexadecanoate (n-C16:0) transport, cytoplasm-lipid particle (reversible) | palmitate [lipid particle] → palmitate [cytoplasm] | several | - | - | -
palmitate transport, cell envelope-cytoplasm (reversible) | palmitate [cytoplasm] → palmitate [cell envelope] | several | - | - | -
palmitate transport, cell envelope-cytoplasm | palmitate [cell envelope] → palmitate [cytoplasm] | several | - | - | -
palmitate transport, mitochondrial membrane-cytoplasm (reversible) | palmitate [cytoplasm] → palmitate [mitochondrial membrane] | several | - | - | -
palmitate transport, mitochondrial membrane-cytoplasm | palmitate [mitochondrial membrane] → palmitate [cytoplasm] | several | - | - | -
fatty acid transport | octanoate [cytoplasm] → octanoate [peroxisome] | several | - | - | -
fatty acid transport (reversible) | octanoate [peroxisome] → octanoate [cytoplasm] | several | - | - | -
octanoate (n-C8:0) transport (reversible) | octanoate [cytoplasm] → octanoate [extracellular] | several | - | - | -
octanoate (n-C8:0) transport | octanoate [extracellular] → octanoate [cytoplasm] | several | - | - | -
glucose transport, vacuolar | D-glucose [cytoplasm] → D-glucose [vacuole] | several | - | - | -
glucose transport, vacuolar (reversible) | D-glucose [vacuole] → D-glucose [cytoplasm] | several | - | - | -
glycerol-3-phosphate shuttle | glycerol 3-phosphate [cytoplasm] → glycerol 3-phosphate [mitochondrion] | several | - | - | 22672422
glycerol-3-phosphate shuttle (reversible) | glycerol 3-phosphate [mitochondrion] → glycerol 3-phosphate [cytoplasm] | several | - | - | 22672422
glycerol 3-phosphate transport, cytoplasm-ER membrane | glycerol 3-phosphate [cytoplasm] → glycerol 3-phosphate [endoplasmic reticulum membrane] | several | - | - | -
glycerol 3-phosphate transport, cytoplasm-ER membrane (reversible) | glycerol 3-phosphate [endoplasmic reticulum membrane] → glycerol 3-phosphate [cytoplasm] | several | - | - | -
glycerol 3-phosphate transport, cytoplasm-lipid particle | glycerol 3-phosphate [cytoplasm] → glycerol 3-phosphate [lipid particle] | several | - | - | -
glycerol 3-phosphate transport, cytoplasm-lipid particle (reversible) | glycerol 3-phosphate [lipid particle] → glycerol 3-phosphate [cytoplasm] | several | - | - | -
glycerol 3-phosphate transport, mitochondrion-mitochondrial membrane | glycerol 3-phosphate [mitochondrion] → glycerol 3-phosphate [mitochondrial membrane] | several | - | - | -
glycerol 3-phosphate transport, mitochondrion-mitochondrial membrane (reversible) | glycerol 3-phosphate [mitochondrial membrane] → glycerol 3-phosphate [mitochondrion] | several | - | - | -
glycoaldehyde transport | glycolaldehyde [cytoplasm] → glycolaldehyde [mitochondrion] | several | - | - | -
glycoaldehyde transport (reversible) | glycolaldehyde [mitochondrion] → glycolaldehyde [cytoplasm] | several | - | - | -
glycoaldehyde transport (reversible) | glycolaldehyde [cytoplasm] → glycolaldehyde [extracellular] | several | - | - | -
glycoaldehyde transport | glycolaldehyde [extracellular] → glycolaldehyde [cytoplasm] | several | - | - | -
glyoxylate transport | glyoxylate [cytoplasm] → glyoxylate [extracellular] | several | - | - | -
glyoxylate transport (reversible) | glyoxylate [extracellular] → glyoxylate [cytoplasm] | several | - | - | -
glyoxylate transport | glyoxylate [cytoplasm] → glyoxylate [peroxisome] | several | - | - | -
glyoxylate transport (reversible) | glyoxylate [peroxisome] → glyoxylate [cytoplasm] | several | - | - | -
hydroxymethylglutaryl-CoA transport | 3-hydroxy-3-methylglutaryl-CoA [cytoplasm] → 3-hydroxy-3-methylglutaryl-CoA [mitochondrion] | several | - | - | -
hydroxymethylglutaryl-CoA transport (reversible) | 3-hydroxy-3-methylglutaryl-CoA [mitochondrion] → 3-hydroxy-3-methylglutaryl-CoA [cytoplasm] | several | - | - | -
hypoxanthine transport | hypoxanthine [extracellular] → hypoxanthine [cytoplasm] | several | - | - | -
hypoxanthine transport (reversible) | hypoxanthine [cytoplasm] → hypoxanthine [extracellular] | several | - | - | -
indole-3-acetaldehyde transport | indol-3-ylacetaldehyde [cytoplasm] → indol-3-ylacetaldehyde [mitochondrion] | several | - | - | -
indole-3-acetaldehyde transport (reversible) | indol-3-ylacetaldehyde [mitochondrion] → indol-3-ylacetaldehyde [cytoplasm] | several | - | - | -
indole-3-acetaldehyde transport | indol-3-ylacetaldehyde [cytoplasm] → indol-3-ylacetaldehyde [extracellular] | several | - | - | -
indole-3-acetaldehyde transport (reversible) | indol-3-ylacetaldehyde [extracellular] → indol-3-ylacetaldehyde [cytoplasm] | several | - | - | -
indole-3-acetate transport | indole-3-acetate [cytoplasm] → indole-3-acetate [mitochondrion] | several | - | - | -
indole-3-acetate transport (reversible) | indole-3-acetate [mitochondrion] → indole-3-acetate [cytoplasm] | several | - | - | -
IPC transport | inositol-P-ceramide A (C24) [Golgi] → inositol-P-ceramide A (C24) [endoplasmic reticulum] | several | - | - | -
IPC transport (reversible) | inositol-P-ceramide A (C24) [endoplasmic reticulum] → inositol-P-ceramide A (C24) [Golgi] | several | - | - | -
IPC transport | inositol-P-ceramide B (C24) [Golgi] → inositol-P-ceramide B (C24) [endoplasmic reticulum] | several | - | - | -
IPC transport (reversible) | inositol-P-ceramide B (C24) [endoplasmic reticulum] → inositol-P-ceramide B (C24) [Golgi] | several | - | - | -
IPC transport | inositol-P-ceramide B' (C24) [Golgi] → inositol-P-ceramide B' (C24) [endoplasmic reticulum] | several | - | - | -
IPC transport (reversible) | inositol-P-ceramide B' (C24) [endoplasmic reticulum] → inositol-P-ceramide B' (C24) [Golgi] | several | - | - | -
IPC transport | inositol-P-ceramide C (C24) [Golgi] → inositol-P-ceramide C (C24) [endoplasmic reticulum] | several | - | - | -
IPC transport (reversible) | inositol-P-ceramide C (C24) [endoplasmic reticulum] → inositol-P-ceramide C (C24) [Golgi] | several | - | - | -
IPC transport | inositol-P-ceramide D (C24) [Golgi] → inositol-P-ceramide D (C24) [endoplasmic reticulum] | several | - | - | -
IPC transport (reversible) | inositol-P-ceramide D (C24) [endoplasmic reticulum] → inositol-P-ceramide D (C24) [Golgi] | several | - | - | -
IPC transport | inositol-P-ceramide A (C26) [Golgi] → inositol-P-ceramide A (C26) [endoplasmic reticulum] | several | - | - | -
IPC transport (reversible) | inositol-P-ceramide A (C26) [endoplasmic reticulum] → inositol-P-ceramide A (C26) [Golgi] | several | - | - | -
IPC transport | inositol-P-ceramide B (C26) [Golgi] → inositol-P-ceramide B (C26) [endoplasmic reticulum] | several | - | - | -
IPC transport (reversible) | inositol-P-ceramide B (C26) [endoplasmic reticulum] → inositol-P-ceramide B (C26) [Golgi] | several | - | - | -
IPC transport | inositol-P-ceramide B' (C26) [Golgi] → inositol-P-ceramide B' (C26) [endoplasmic reticulum] | several | - | - | -
IPC transport (reversible) | inositol-P-ceramide B' (C26) [endoplasmic reticulum] → inositol-P-ceramide B' (C26) [Golgi] | several | - | - | -
IPC transport | inositol-P-ceramide C (C26) [Golgi] → inositol-P-ceramide C (C26) [endoplasmic reticulum] | several | - | - | -
IPC transport (reversible) | inositol-P-ceramide C (C26) [endoplasmic reticulum] → inositol-P-ceramide C (C26) [Golgi] | several | - | - | -
IPC transport | inositol-P-ceramide D (C26) [Golgi] → inositol-P-ceramide D (C26) [endoplasmic reticulum] | several | - | - | -
IPC transport (reversible) | inositol-P-ceramide D (C26) [endoplasmic reticulum] → inositol-P-ceramide D (C26) [Golgi] | several | - | - | -
L-arabinitol transport | L-arabinitol [extracellular] → L-arabinitol [cytoplasm] | several | - | - | -
L-arabinitol transport (reversible) | L-arabinitol [cytoplasm] → L-arabinitol [extracellular] | several | - | - | -
L-arabinoase transport | L-arabinose [extracellular] → L-arabinose [cytoplasm] | several | - | - | -
L-arabinoase transport (reversible) | L-arabinose [cytoplasm] → L-arabinose [extracellular] | several | - | - | -
L-erythro-4-hydroxyglutamate transport | erythro-4-hydroxy-L-glutamic acid [cytoplasm] → erythro-4-hydroxy-L-glutamic acid [mitochondrion] | several | - | - | -
L-erythro-4-hydroxyglutamate transport (reversible) | erythro-4-hydroxy-L-glutamic acid [mitochondrion] → erythro-4-hydroxy-L-glutamic acid [cytoplasm] | several | - | - | -
L-erythro-4-hydroxyglutamate transport | erythro-4-hydroxy-L-glutamic acid [cytoplasm] → erythro-4-hydroxy-L-glutamic acid [peroxisome] | several | - | - | -
L-erythro-4-hydroxyglutamate transport (reversible) | erythro-4-hydroxy-L-glutamic acid [peroxisome] → erythro-4-hydroxy-L-glutamic acid [cytoplasm] | several | - | - | -
L-homoserine transport | L-homoserine [extracellular] → L-homoserine [cytoplasm] | several | - | - | -
L-homoserine transport (reversible) | L-homoserine [cytoplasm] → L-homoserine [extracellular] | several | - | - | -
L-sorbitol transport | L-glucitol [extracellular] → L-glucitol [cytoplasm] | several | - | - | -
L-sorbitol transport (reversible) | L-glucitol [cytoplasm] → L-glucitol [extracellular] | several | - | - | -
L-sorbose transport | L-sorbose [extracellular] → L-sorbose [cytoplasm] | several | - | - | -
L-sorbose transport (reversible) | L-sorbose [cytoplasm] → L-sorbose [extracellular] | several | - | - | -
M(IP)2C transport | inositol phosphomannosylinositol phosphoceramide A (C24) [Golgi] → inositol phosphomannosylinositol phosphoceramide A (C24) [endoplasmic reticulum] | several | - | - | -
M(IP)2C transport (reversible) | inositol phosphomannosylinositol phosphoceramide A (C24) [endoplasmic reticulum] → inositol phosphomannosylinositol phosphoceramide A (C24) [Golgi] | several | - | - | -
M(IP)2C transport | inositol phosphomannosylinositol phosphoceramide B (C24) [Golgi] → inositol phosphomannosylinositol phosphoceramide B (C24) [endoplasmic reticulum] | several | - | - | -
M(IP)2C transport (reversible) | inositol phosphomannosylinositol phosphoceramide B (C24) [endoplasmic reticulum] → inositol phosphomannosylinositol phosphoceramide B (C24) [Golgi] | several | - | - | -
M(IP)2C transport | inositol phosphomannosylinositol phosphoceramide B' (C24) [Golgi] → inositol phosphomannosylinositol phosphoceramide B' (C24) [endoplasmic reticulum] | several | - | - | -
M(IP)2C transport (reversible) | inositol phosphomannosylinositol phosphoceramide B' (C24) [endoplasmic reticulum] → inositol phosphomannosylinositol phosphoceramide B' (C24) [Golgi] | several | - | - | -
M(IP)2C transport | inositol phosphomannosylinositol phosphoceramide C (C24) [Golgi] → inositol phosphomannosylinositol phosphoceramide C (C24) [endoplasmic reticulum] | several | - | - | -
M(IP)2C transport (reversible) | inositol phosphomannosylinositol phosphoceramide C (C24) [endoplasmic reticulum] → inositol phosphomannosylinositol phosphoceramide C (C24) [Golgi] | several | - | - | -
M(IP)2C transport | inositol phosphomannosylinositol phosphoceramide D (C24) [Golgi] → inositol phosphomannosylinositol phosphoceramide D (C24) [endoplasmic reticulum] | several | - | - | -
M(IP)2C transport (reversible) | inositol phosphomannosylinositol phosphoceramide D (C24) [endoplasmic reticulum] → inositol phosphomannosylinositol phosphoceramide D (C24) [Golgi] | several | - | - | -
M(IP)2C transport | inositol phosphomannosylinositol phosphoceramide A (C26) [Golgi] → inositol phosphomannosylinositol phosphoceramide A (C26) [endoplasmic reticulum] | several | - | - | -
M(IP)2C transport (reversible) | inositol phosphomannosylinositol phosphoceramide A (C26) [endoplasmic reticulum] → inositol phosphomannosylinositol phosphoceramide A (C26) [Golgi] | several | - | - | -
M(IP)2C transport | inositol phosphomannosylinositol phosphoceramide B (C26) [Golgi] → inositol phosphomannosylinositol phosphoceramide B (C26) [endoplasmic reticulum] | several | - | - | -
M(IP)2C transport (reversible) | inositol phosphomannosylinositol phosphoceramide B (C26) [endoplasmic reticulum] → inositol phosphomannosylinositol phosphoceramide B (C26) [Golgi] | several | - | - | -
M(IP)2C transport | inositol phosphomannosylinositol phosphoceramide B' (C26) [Golgi] → inositol phosphomannosylinositol phosphoceramide B' (C26) [endoplasmic reticulum] | several | - | - | -
M(IP)2C transport (reversible) | inositol phosphomannosylinositol phosphoceramide B' (C26) [endoplasmic reticulum] → inositol phosphomannosylinositol phosphoceramide B' (C26) [Golgi] | several | - | - | -
M(IP)2C transport | inositol phosphomannosylinositol phosphoceramide C (C26) [Golgi] → inositol phosphomannosylinositol phosphoceramide C (C26) [endoplasmic reticulum] | several | - | - | -
M(IP)2C transport (reversible) | inositol phosphomannosylinositol phosphoceramide C (C26) [endoplasmic reticulum] → inositol phosphomannosylinositol phosphoceramide C (C26) [Golgi] | several | - | - | -
M(IP)2C transport | inositol phosphomannosylinositol phosphoceramide D (C26) [Golgi] → inositol phosphomannosylinositol phosphoceramide D (C26) [endoplasmic reticulum] | several | - | - | -
M(IP)2C transport (reversible) | inositol phosphomannosylinositol phosphoceramide D (C26) [endoplasmic reticulum] → inositol phosphomannosylinositol phosphoceramide D (C26) [Golgi] | several | - | - | -
mannan transport | mannan [cytoplasm] → mannan [endoplasmic reticulum] | several | - | - | -
mannan transport (reversible) | mannan [endoplasmic reticulum] → mannan [cytoplasm] | several | - | - | -
MIPC transport | mannosylinositol phosphorylceramide A (C24) [Golgi] → mannosylinositol phosphorylceramide A (C24) [endoplasmic reticulum] | several | - | - | -
MIPC transport (reversible) | mannosylinositol phosphorylceramide A (C24) [endoplasmic reticulum] → mannosylinositol phosphorylceramide A (C24) [Golgi] | several | - | - | -
MIPC transport | mannosylinositol phosphorylceramide B (C24) [Golgi] → mannosylinositol phosphorylceramide B (C24) [endoplasmic reticulum] | several | - | - | -
MIPC transport (reversible) | mannosylinositol phosphorylceramide B (C24) [endoplasmic reticulum] → mannosylinositol phosphorylceramide B (C24) [Golgi] | several | - | - | -
MIPC transport | mannosylinositol phosphorylceramide B' (C24) [Golgi] → mannosylinositol phosphorylceramide B' (C24) [endoplasmic reticulum] | several | - | - | -
MIPC transport (reversible) | mannosylinositol phosphorylceramide B' (C24) [endoplasmic reticulum] → mannosylinositol phosphorylceramide B' (C24) [Golgi] | several | - | - | -
MIPC transport | mannosylinositol phosphorylceramide C (C24) [Golgi] → mannosylinositol phosphorylceramide C (C24) [endoplasmic reticulum] | several | - | - | -
MIPC transport (reversible) | mannosylinositol phosphorylceramide C (C24) [endoplasmic reticulum] → mannosylinositol phosphorylceramide C (C24) [Golgi] | several | - | - | -
MIPC transport | mannosylinositol phosphorylceramide D (C24) [Golgi] → mannosylinositol phosphorylceramide D (C24) [endoplasmic reticulum] | several | - | - | -
MIPC transport (reversible) | mannosylinositol phosphorylceramide D (C24) [endoplasmic reticulum] → mannosylinositol phosphorylceramide D (C24) [Golgi] | several | - | - | -
MIPC transport | mannosylinositol phosphorylceramide A (C26) [Golgi] → mannosylinositol phosphorylceramide A (C26) [endoplasmic reticulum] | several | - | - | -
MIPC transport (reversible) | mannosylinositol phosphorylceramide A (C26) [endoplasmic reticulum] → mannosylinositol phosphorylceramide A (C26) [Golgi] | several | - | - | -
MIPC transport | mannosylinositol phosphorylceramide B (C26) [Golgi] → mannosylinositol phosphorylceramide B (C26) [endoplasmic reticulum] | several | - | - | -
MIPC transport (reversible) | mannosylinositol phosphorylceramide B (C26) [endoplasmic reticulum] → mannosylinositol phosphorylceramide B (C26) [Golgi] | several | - | - | -
MIPC transport | mannosylinositol phosphorylceramide B' (C26) [Golgi] → mannosylinositol phosphorylceramide B' (C26) [endoplasmic reticulum] | several | - | - | -
MIPC transport (reversible) | mannosylinositol phosphorylceramide B' (C26) [endoplasmic reticulum] → mannosylinositol phosphorylceramide B' (C26) [Golgi] | several | - | - | -
MIPC transport | mannosylinositol phosphorylceramide C (C26) [Golgi] → mannosylinositol phosphorylceramide C (C26) [endoplasmic reticulum] | several | - | - | -
MIPC transport (reversible) | mannosylinositol phosphorylceramide C (C26) [endoplasmic reticulum] → mannosylinositol phosphorylceramide C (C26) [Golgi] | several | - | - | -
MIPC transport | mannosylinositol phosphorylceramide D (C26) [Golgi] → mannosylinositol phosphorylceramide D (C26) [endoplasmic reticulum] | several | - | - | -
MIPC transport (reversible) | mannosylinositol phosphorylceramide D (C26) [endoplasmic reticulum] → mannosylinositol phosphorylceramide D (C26) [Golgi] | several | - | - | -
nicotinamide diffusion | nicotinamide [cytoplasm] → nicotinamide [nucleus] | several | - | - | -
nicotinamide diffusion (reversible) | nicotinamide [nucleus] → nicotinamide [cytoplasm] | several | - | - | -
palmitoyl-CoA transport | palmitoyl-CoA [cytoplasm] → palmitoyl-CoA [endoplasmic reticulum] | several | - | - | -
palmitoyl-CoA transport (reversible) | palmitoyl-CoA [endoplasmic reticulum] → palmitoyl-CoA [cytoplasm] | several | - | - | -
palmitoyl-CoA transport, cytoplasm-ER membrane | palmitoyl-CoA [cytoplasm] → palmitoyl-CoA [endoplasmic reticulum membrane] | several | - | - | -
palmitoyl-CoA transport, cytoplasm-ER membrane (reversible) | palmitoyl-CoA [endoplasmic reticulum membrane] → palmitoyl-CoA [cytoplasm] | several | - | - | -
palmitoyl-CoA transport, cytoplasm-lipid particle | palmitoyl-CoA [cytoplasm] → palmitoyl-CoA [lipid particle] | several | - | - | -
palmitoyl-CoA transport, cytoplasm-lipid particle (reversible) | palmitoyl-CoA [lipid particle] → palmitoyl-CoA [cytoplasm] | several | - | - | -
panthetheine 4'-phosphate transport | pantetheine 4'-phosphate [cytoplasm] → pantetheine 4'-phosphate [mitochondrion] | several | - | - | -
panthetheine 4'-phosphate transport (reversible) | pantetheine 4'-phosphate [mitochondrion] → pantetheine 4'-phosphate [cytoplasm] | several | - | - | -
phenylacetaldehyde transport | phenylacetaldehyde [cytoplasm] → phenylacetaldehyde [extracellular] | several | - | - | -
phenylacetaldehyde transport (reversible) | phenylacetaldehyde [extracellular] → phenylacetaldehyde [cytoplasm] | several | - | - | -
phenylacetaldehyde transport | phenylacetaldehyde [cytoplasm] → phenylacetaldehyde [mitochondrion] | several | - | - | -
phenylacetaldehyde transport (reversible) | phenylacetaldehyde [mitochondrion] → phenylacetaldehyde [cytoplasm] | several | - | - | -
protoporphyrinogen IX transport | protoporphyrinogen [cytoplasm] → protoporphyrinogen [mitochondrion] | several | - | - | -
protoporphyrinogen IX transport (reversible) | protoporphyrinogen [mitochondrion] → protoporphyrinogen [cytoplasm] | several | - | - | -
PRPP transport | PRPP [cytoplasm] → PRPP [mitochondrion] | several | - | - | -
PRPP transport (reversible) | PRPP [mitochondrion] → PRPP [cytoplasm] | several | - | - | -
quinolinate transport | quinolinate [cytoplasm] → quinolinate [mitochondrion] | several | - | - | -
quinolinate transport (reversible) | quinolinate [mitochondrion] → quinolinate [cytoplasm] | several | - | - | -
reduced thioredoxin transport | TRX1 [cytoplasm] → TRX1 [peroxisome] | several | - | - | -
reduced thioredoxin transport (reversible) | TRX1 [peroxisome] → TRX1 [cytoplasm] | several | - | - | -
squalene transport | squalene [cytoplasm] → squalene [endoplasmic reticulum] | several | - | - | -
squalene transport (reversible) | squalene [endoplasmic reticulum] → squalene [cytoplasm] | several | - | - | -
squalene-2,3-epoxide transport | (S)-2,3-epoxysqualene [endoplasmic reticulum] → (S)-2,3-epoxysqualene [cytoplasm] | several | - | - | -
squalene-2,3-epoxide transport (reversible) | (S)-2,3-epoxysqualene [cytoplasm] → (S)-2,3-epoxysqualene [endoplasmic reticulum] | several | - | - | -
tryptophol transport | tryptophol [cytoplasm] → tryptophol [extracellular] | several | - | - | -
tryptophol transport (reversible) | tryptophol [extracellular] → tryptophol [cytoplasm] | several | - | - | -
tryptophol transport | tryptophol [cytoplasm] → tryptophol [mitochondrion] | several | - | - | -
tryptophol transport (reversible) | tryptophol [mitochondrion] → tryptophol [cytoplasm] | several | - | - | -
xanthine transport | 9H-xanthine [extracellular] → 9H-xanthine [cytoplasm] | several | - | - | -
xanthine transport (reversible) | 9H-xanthine [cytoplasm] → 9H-xanthine [extracellular] | several | - | - | -
xylitol transport | xylitol [extracellular] → xylitol [cytoplasm] | several | - | - | -
xylitol transport (reversible) | xylitol [cytoplasm] → xylitol [extracellular] | several | - | - | -
14-demethyllanosterol transport | 14-demethyllanosterol [extracellular] → 14-demethyllanosterol [cytoplasm] | several | - | - | -
14-demethyllanosterol transport (reversible) | 14-demethyllanosterol [cytoplasm] → 14-demethyllanosterol [extracellular] | several | - | - | -
butyrate (n-C4:0) transport | butyrate [extracellular] → butyrate [cytoplasm] | several | - | - | -
butyrate (n-C4:0) transport (reversible) | butyrate [cytoplasm] → butyrate [extracellular] | several | - | - | -
butyrate (n-C4:0) transport, cytoplasm-peroxisome | butyrate [cytoplasm] → butyrate [peroxisome] | several | - | - | -
butyrate (n-C4:0) transport, cytoplasm-peroxisome (reversible) | butyrate [peroxisome] → butyrate [cytoplasm] | several | - | - | -
hexanoate (n-C6:0) transport | hexanoate [extracellular] → hexanoate [cytoplasm] | several | - | - | -
hexanoate (n-C6:0) transport (reversible) | hexanoate [cytoplasm] → hexanoate [extracellular] | several | - | - | -
hexanoate (n-C6:0) transport, cytoplasm-peroxisome | hexanoate [cytoplasm] → hexanoate [peroxisome] | several | - | - | -
hexanoate (n-C6:0) transport, cytoplasm-peroxisome (reversible) | hexanoate [peroxisome] → hexanoate [cytoplasm] | several | - | - | -
malonyl-CoA transport, cytoplasm-ER membrane | malonyl-CoA [cytoplasm] → malonyl-CoA [endoplasmic reticulum membrane] | several | - | - | -
malonyl-CoA transport, cytoplasm-ER membrane (reversible) | malonyl-CoA [endoplasmic reticulum membrane] → malonyl-CoA [cytoplasm] | several | - | - | -
lauroyl-CoA transport, cytoplasm-ER membrane | lauroyl-CoA [cytoplasm] → lauroyl-CoA [endoplasmic reticulum membrane] | several | - | - | -
lauroyl-CoA transport, cytoplasm-ER membrane (reversible) | lauroyl-CoA [endoplasmic reticulum membrane] → lauroyl-CoA [cytoplasm] | several | - | - | -
lauroyl-CoA transport, cytoplasm-lipid particle | lauroyl-CoA [cytoplasm] → lauroyl-CoA [lipid particle] | several | - | - | -
lauroyl-CoA transport, cytoplasm-lipid particle (reversible) | lauroyl-CoA [lipid particle] → lauroyl-CoA [cytoplasm] | several | - | - | -
myristoyl-CoA transport, cytoplasm-ER membrane | myristoyl-CoA [cytoplasm] → myristoyl-CoA [endoplasmic reticulum membrane] | several | - | - | -
myristoyl-CoA transport, cytoplasm-ER membrane (reversible) | myristoyl-CoA [endoplasmic reticulum membrane] → myristoyl-CoA [cytoplasm] | several | - | - | -
myristoyl-CoA transport, cytoplasm-lipid particle | myristoyl-CoA [cytoplasm] → myristoyl-CoA [lipid particle] | several | - | - | -
myristoyl-CoA transport, cytoplasm-lipid particle (reversible) | myristoyl-CoA [lipid particle] → myristoyl-CoA [cytoplasm] | several | - | - | -
palmitoleoyl-CoA transport, cytoplasm-ER membrane | palmitoleoyl-CoA [cytoplasm] → palmitoleoyl-CoA [endoplasmic reticulum membrane] | several | - | - | -
palmitoleoyl-CoA transport, cytoplasm-ER membrane (reversible) | palmitoleoyl-CoA [endoplasmic reticulum membrane] → palmitoleoyl-CoA [cytoplasm] | several | - | - | -
palmitoleoyl-CoA transport, cytoplasm-lipid particle | palmitoleoyl-CoA [cytoplasm] → palmitoleoyl-CoA [lipid particle] | several | - | - | -
palmitoleoyl-CoA transport, cytoplasm-lipid particle (reversible) | palmitoleoyl-CoA [lipid particle] → palmitoleoyl-CoA [cytoplasm] | several | - | - | -
palmitoleoyl-CoA transport, cytoplasm-mitochondrial membrane | palmitoleoyl-CoA [cytoplasm] → palmitoleoyl-CoA [mitochondrial membrane] | several | - | - | -
palmitoleoyl-CoA transport, cytoplasm-mitochondrial membrane (reversible) | palmitoleoyl-CoA [mitochondrial membrane] → palmitoleoyl-CoA [cytoplasm] | several | - | - | -
stearoyl-CoA transport, cytoplasm-ER membrane | stearoyl-CoA [cytoplasm] → stearoyl-CoA [endoplasmic reticulum membrane] | several | - | - | -
stearoyl-CoA transport, cytoplasm-ER membrane (reversible) | stearoyl-CoA [endoplasmic reticulum membrane] → stearoyl-CoA [cytoplasm] | several | - | - | -
stearoyl-CoA transport, cytoplasm-lipid particle | stearoyl-CoA [cytoplasm] → stearoyl-CoA [lipid particle] | several | - | - | -
stearoyl-CoA transport, cytoplasm-lipid particle (reversible) | stearoyl-CoA [lipid particle] → stearoyl-CoA [cytoplasm] | several | - | - | -
oleoyl-CoA transport, cytoplasm-ER membrane | oleoyl-CoA [cytoplasm] → oleoyl-CoA [endoplasmic reticulum membrane] | several | - | - | -
oleoyl-CoA transport, cytoplasm-ER membrane (reversible) | oleoyl-CoA [endoplasmic reticulum membrane] → oleoyl-CoA [cytoplasm] | several | - | - | -
oleoyl-CoA transport, cytoplasm-lipid particle | oleoyl-CoA [cytoplasm] → oleoyl-CoA [lipid particle] | several | - | - | -
oleoyl-CoA transport, cytoplasm-lipid particle (reversible) | oleoyl-CoA [lipid particle] → oleoyl-CoA [cytoplasm] | several | - | - | -
oleoyl-CoA transport, cytoplasm-mitochondrial membrane | oleoyl-CoA [cytoplasm] → oleoyl-CoA [mitochondrial membrane] | several | - | - | -
oleoyl-CoA transport, cytoplasm-mitochondrial membrane (reversible) | oleoyl-CoA [mitochondrial membrane] → oleoyl-CoA [cytoplasm] | several | - | - | -
icosanoyl-CoA transport, cytoplasm-ER membrane | icosanoyl-CoA [cytoplasm] → icosanoyl-CoA [endoplasmic reticulum membrane] | several | - | - | -
icosanoyl-CoA transport, cytoplasm-ER membrane (reversible) | icosanoyl-CoA [endoplasmic reticulum membrane] → icosanoyl-CoA [cytoplasm] | several | - | - | -
icosanoyl-CoA transport, cell envelope-cytoplasm (reversible) | icosanoyl-CoA [cytoplasm] → icosanoyl-CoA [cell envelope] | several | - | - | -
icosanoyl-CoA transport, cell envelope-cytoplasm | icosanoyl-CoA [cell envelope] → icosanoyl-CoA [cytoplasm] | several | - | - | -
CTP transport, cytoplasm-ER membrane | CTP [cytoplasm] → CTP [endoplasmic reticulum membrane] | several | - | - | -
CTP transport, cytoplasm-ER membrane (reversible) | CTP [endoplasmic reticulum membrane] → CTP [cytoplasm] | several | - | - | -
CDP-ethanolamine transport, cytoplasm-ER membrane | CDP-ethanolamine [cytoplasm] → CDP-ethanolamine [endoplasmic reticulum membrane] | several | - | - | -
CDP-ethanolamine transport, cytoplasm-ER membrane (reversible) | CDP-ethanolamine [endoplasmic reticulum membrane] → CDP-ethanolamine [cytoplasm] | several | - | - | -
CDP-choline transport, cytoplasm-ER membrane | CDP-choline [cytoplasm] → CDP-choline [endoplasmic reticulum membrane] | several | - | - | -
CDP-choline transport, cytoplasm-ER membrane (reversible) | CDP-choline [endoplasmic reticulum membrane] → CDP-choline [cytoplasm] | several | - | - | -
ergosteryl palmitoleate transport, ER membrane-lipid particle | ergosteryl palmitoleate [endoplasmic reticulum membrane] → ergosteryl palmitoleate [lipid particle] | several | - | - | -
ergosteryl palmitoleate transport, ER membrane-lipid particle (reversible) | ergosteryl palmitoleate [lipid particle] → ergosteryl palmitoleate [endoplasmic reticulum membrane] | several | - | - | -
ergosteryl oleate transport, ER membrane-lipid particle | ergosteryl oleate [endoplasmic reticulum membrane] → ergosteryl oleate [lipid particle] | several | - | - | -
ergosteryl oleate transport, ER membrane-lipid particle (reversible) | ergosteryl oleate [lipid particle] → ergosteryl oleate [endoplasmic reticulum membrane] | several | - | - | -
episteryl palmitoleate transport, ER membrane-lipid particle | episteryl palmitoleate [endoplasmic reticulum membrane] → episteryl palmitoleate [lipid particle] | several | - | - | -
episteryl palmitoleate transport, ER membrane-lipid particle (reversible) | episteryl palmitoleate [lipid particle] → episteryl palmitoleate [endoplasmic reticulum membrane] | several | - | - | -
episteryl oleate transport, ER membrane-lipid particle | episteryl oleate [endoplasmic reticulum membrane] → episteryl oleate [lipid particle] | several | - | - | -
episteryl oleate transport, ER membrane-lipid particle (reversible) | episteryl oleate [lipid particle] → episteryl oleate [endoplasmic reticulum membrane] | several | - | - | -
fecosteryl palmitoleate transport, ER membrane-lipid particle | fecosteryl palmitoleate [endoplasmic reticulum membrane] → fecosteryl palmitoleate [lipid particle] | several | - | - | -
fecosteryl palmitoleate transport, ER membrane-lipid particle (reversible) | fecosteryl palmitoleate [lipid particle] → fecosteryl palmitoleate [endoplasmic reticulum membrane] | several | - | - | -
fecosteryl oleate transport, ER membrane-lipid particle | fecosteryl oleate [endoplasmic reticulum membrane] → fecosteryl oleate [lipid particle] | several | - | - | -
fecosteryl oleate transport, ER membrane-lipid particle (reversible) | fecosteryl oleate [lipid particle] → fecosteryl oleate [endoplasmic reticulum membrane] | several | - | - | -
lanosteryl palmitoleate transport, ER membrane-lipid particle | lanosteryl palmitoleate [endoplasmic reticulum membrane] → lanosteryl palmitoleate [lipid particle] | several | - | - | -
lanosteryl palmitoleate transport, ER membrane-lipid particle (reversible) | lanosteryl palmitoleate [lipid particle] → lanosteryl palmitoleate [endoplasmic reticulum membrane] | several | - | - | -
lanosteryl oleate transport, ER membrane-lipid particle | lanosteryl oleate [endoplasmic reticulum membrane] → lanosteryl oleate [lipid particle] | several | - | - | -
lanosteryl oleate transport, ER membrane-lipid particle (reversible) | lanosteryl oleate [lipid particle] → lanosteryl oleate [endoplasmic reticulum membrane] | several | - | - | -
zymosteryl palmitoleate transport, ER membrane-lipid particle | zymosteryl palmitoleate [endoplasmic reticulum membrane] → zymosteryl palmitoleate [lipid particle] | several | - | - | -
zymosteryl palmitoleate transport, ER membrane-lipid particle (reversible) | zymosteryl palmitoleate [lipid particle] → zymosteryl palmitoleate [endoplasmic reticulum membrane] | several | - | - | -
zymosteryl palmitoleate transport, ER membrane-cell envelope | zymosteryl palmitoleate [endoplasmic reticulum membrane] → zymosteryl palmitoleate [cell envelope] | several | - | - | -
zymosteryl palmitoleate transport, ER membrane-cell envelope (reversible) | zymosteryl palmitoleate [cell envelope] → zymosteryl palmitoleate [endoplasmic reticulum membrane] | several | - | - | -
zymosteryl oleate transport, ER membrane-lipid particle | zymosteryl oleate [endoplasmic reticulum membrane] → zymosteryl oleate [lipid particle] | several | - | - | -
zymosteryl oleate transport, ER membrane-lipid particle (reversible) | zymosteryl oleate [lipid particle] → zymosteryl oleate [endoplasmic reticulum membrane] | several | - | - | -
zymosteryl oleate transport, ER membrane-cell envelope | zymosteryl oleate [endoplasmic reticulum membrane] → zymosteryl oleate [cell envelope] | several | - | - | -
zymosteryl oleate transport, ER membrane-cell envelope (reversible) | zymosteryl oleate [cell envelope] → zymosteryl oleate [endoplasmic reticulum membrane] | several | - | - | -
phosphatidyl-L-serine transport, ER membrane-cytoplasm | phosphatidyl-L-serine [endoplasmic reticulum membrane] → phosphatidyl-L-serine [cytoplasm] | several | - | - | -
phosphatidyl-L-serine transport, ER membrane-cytoplasm (reversible) | phosphatidyl-L-serine [cytoplasm] → phosphatidyl-L-serine [endoplasmic reticulum membrane] | several | - | - | -
phosphatidylcholine transport, ER membrane-cytoplasm | phosphatidylcholine [endoplasmic reticulum membrane] → phosphatidylcholine [cytoplasm] | several | - | - | -
phosphatidylcholine transport, ER membrane-cytoplasm (reversible) | phosphatidylcholine [cytoplasm] → phosphatidylcholine [endoplasmic reticulum membrane] | several | - | - | -
phosphatidylethanolamine transport, ER membrane-cytoplasm | phosphatidylethanolamine [endoplasmic reticulum membrane] → phosphatidylethanolamine [cytoplasm] | several | - | - | -
phosphatidylethanolamine transport, ER membrane-cytoplasm (reversible) | phosphatidylethanolamine [cytoplasm] → phosphatidylethanolamine [endoplasmic reticulum membrane] | several | - | - | -
triglyceride transport, ER membrane-cytoplasm | triglyceride [endoplasmic reticulum membrane] → triglyceride [cytoplasm] | several | - | - | -
triglyceride transport, ER membrane-cytoplasm (reversible) | triglyceride [cytoplasm] → triglyceride [endoplasmic reticulum membrane] | several | - | - | -